AGORA2 Enterococcus faecalis T21: Reactions with no subsystem
Organism: Enterococcus faecalis T21
11 reactions and 10 genes.

1. ATP synthase (four protons for one ATP) (ATPS4), EC 3.6.3.14
   ADP [cytosol] + 4 H+ [extracellular space] + phosphate [cytosol] -> ATP [cytosol] + H2O [cytosol] + 3 H+ [cytosol]
   Genes: unknown gene and UMW_RS14585 and unknown gene and UMW_RS14580 and unknown gene and UMW_RS14590 and unknown gene and UMW_RS14575 and UMW_RS14570
   MetaNetX MNXR81785

2. cytochrome oxidase bd (ubiquinol-8: 2 protons) (CYTBD), EC 1.10.3.14
   2 H+ [cytosol] + 0.5 O2 [cytosol] + Ubiquinol-8 [cytosol] -> H2O [cytosol] + 2 H+ [extracellular space] + Ubiquinone-8 [cytosol]
   Genes: 1158669.3.1878_19.peg or 1158669.3.1879.peg
   MetaNetX MNXR55178

3. frdo (FRDO), EC 1.18.1.2
   Reduced ferredoxin + NADP+ -> Oxidized ferredoxin + H+ + NADPH  (cytosol)

4. hydrogenase (ubiquinone-8: 2 protons) (HYD1), EC 1.12.99.6
   Hydrogen [cytosol] + 2 H+ [cytosol] + Ubiquinone-8 [cytosol] -> 2 H+ [extracellular space] + Ubiquinol-8 [cytosol]
   Genes: unknown genes and UMW_RS12905 and unknown gene
   MetaNetX MNXR69266

5. NADH dehydrogenase (ubiquinone-8 ) (NADH5), EC 1.6.5.3
   H+ + NADH + Ubiquinone-8 -> NAD+ + Ubiquinol-8  (cytosol)
   Genes: UMW_RS12875 or UMW_RS05225
   MetaNetX MNXR83430

6. cytochrome oxidase bd (menaquinol-8: 2 protons) (CYTBD2), EC 1.10.3.12
   2 H+ [cytosol] + Menaquinol 8 [cytosol] + 0.5 O2 [cytosol] -> H2O [cytosol] + 2 H+ [extracellular space] + Menaquinone 8 [cytosol]
   Genes: 1158669.3.1878_19.peg or 1158669.3.1879.peg
   MetaNetX MNXR68616

7. NADH dehydrogenase (menaquinone-8 & 0 protons) (NADH10), EC 1.6.5.3
   H+ + Menaquinone 8 + NADH -> Menaquinol 8 + NAD+  (cytosol)
   Genes: UMW_RS05225 or UMW_RS12875
   MetaNetX MNXR83428

8. Trimethylamine N-oxide reductase (menaquinol 8) (TMAOR1), EC 1.6.6.9
   H+ + Menaquinol 8 + Trimethylamine N-oxide -> H2O + Menaquinone 8 + trimethylamine  (cytosol)
   MetaNetX MNXR26708

9. bio1
   0.0079397 10-Formyltetrahydrofolate + 0.0079397 2-Demethylmenaquinone 8 + 0.0079397 5-Methyltetrahydrofolate + 0.0079397 acyl carrier protein + 0.0018061 Peptidoglycan polymer (n subunits) + 0.0079397 Adenosylcobalamin + 0.0018061 Anteisoheptadecanoyllipoteichoic acid (n=24), linked, unsubstituted + 0.0018061 Anteisoheptadecanoyllipoteichoic acid (n=24), linked, N-acetyl-D-glucosamine + 0.0018061 Anteisoheptadecanoyllipoteichoic acid (n=24), linked, D-alanine substituted + 0.0018061 Anteisoheptadecanoyllipoteichoic acid (n=24), linked, glucose substituted + 0.26756 L-alanine + 0.0079397 S-Adenosyl-L-methionine + 0.1934 L-arginine + 0.14833 L-asparagine + 0.14833 L-aspartate + 41.2914 ATP + 0.0079397 calcium(2+) + 0.0079397 Chloride + 0.0085871 cardiolipin (tetraoctadecanoyl, n-C18:0) + 0.0085871 cardiolipin (14-methyl-hexadecanoyl, anteiso-C17) + 0.0085871 cardiolipin (15-methyl-hexadecanoyl, iso-C17) + 0.0079397 CoA + 0.0079397 Co2+ + 0.026124 CTP + 0.0079397 Cu2+ + 0.056954 L-cysteine + 0.016771 dATP + 0.010106 dCTP + 0.010106 dGTP + DNA replication + 0.016771 dTTP + 0.0079397 FAD + 0.0079397 Fe2+ + 0.0079397 Fe3+ + 0.261 L-glutamine + 0.261 L-glutamate + 0.40933 Glycine + 0.0018061 glycerol teichoic acid (n=45), linked, unsubstituted + 0.0018061 glycerol teichoic acid (n=45), linked, D-ala substituted + 0.0018061 glycerol teichoic acid (n=45), linked, glucose substituted + 0.0079397 Reduced glutathione + 0.042403 GTP + 41.257 H+ + 0.081948 L-histidine + 0.0018061 Isoheptadecanoyllipoteichoic acid (n=24), linked, unsubstituted + 0.0018061 Isoheptadecanoyllipoteichoic acid (n=24), linked, N-acetyl-D-glucosamine + 0.0018061 Isoheptadecanoyllipoteichoic acid (n=24), linked, D-alanine substituted + 0.0018061 Isoheptadecanoyllipoteichoic acid (n=24), linked, glucose substituted + 0.27043 L-isoleucine + 0.0079397 potassium + 0.34746 L-leucine + 0.3237 L-lysine + 0.1135 L-methionine + 0.0079397 magnesium + 0.0079397 Mn2+ + 0.0079397 Menaquinone 8 + 0.0079397 NAD+ + 0.0079397 NADP+ + 0.0085871 phosphatidylethanolamine (dioctadecanoyl, n-C18:0) + 0.0085871 Phosphatidylethanolamine (14-methyl-hexadecanoyl, anteiso-C17) + 0.0085871 Phosphatidylethanolamine (15-methyl-hexadecanoyl, iso-C17) + 0.0085871 Phosphatidylglycerol (dioctadecanoyl, n-C18:0) + 0.0085871 Phosphatidylglycerol (14-methyl-hexadecanoyl, anteiso-C17) + 0.0085871 Phosphatidylglycerol (15-methyl-hexadecanoyl, iso-C17) + 0.17619 L-phenylalanine + 0.0079397 Protoheme + 0.16103 L-proline + Protein biosynthesis + 0.0079397 Putrescine + 0.0079397 Pyridoxal 5-phosphate + 0.0079397 Ubiquinone-8 + 0.0079397 Riboflavin + RNA transcription + 0.21675 L-serine + 0.0079397 Siroheme + 0.0079397 sulfate + 0.0079397 Spermidine + 0.0018061 Stearoyllipoteichoic acid (n=24), linked, unsubstituted + 0.0018061 Stearoyllipoteichoic acid (n=24), linked, N-acetyl-D-glucosamine + 0.0018061 Stearoyllipoteichoic acid (n=24), linked, D-alanine substituted + 0.0018061 Stearoyllipoteichoic acid (n=24), linked, glucose substituted + 0.0018061 minor teichoic acid (acetylgalactosamine glucose phosphate, n=30) + 0.0079397 5,6,7,8-Tetrahydrofolate + 0.0079397 Thiamine diphosphate + 0.18684 L-threonine + 0.054496 L-tryptophan + 0.11104 L-tyrosine + 0.0018061 Undecaprenyl diphosphate + 0.028225 UTP + 0.30772 L-valine + 0.0079397 Zinc -> 0.0072242 Peptidoglycan polymer (n-1 subunits) + 41.257 ADP + 0.0079397 apoprotein + Produced biomass + 0.0079397 Cobinamide + 0.0079397 5,6-Dimethylbenzimidazole + 45.354 H2O + 41.2491 phosphate + 0.1849 Diphosphate  (cytosol)

10. NADH dehydrogenase (demethylmenaquinone-8 & 0 protons) (NADH9), EC 1.6.5.3
   2-Demethylmenaquinone 8 + H+ + NADH -> 2-Demethylmenaquinol 8 + NAD+  (cytosol)
   Genes: UMW_RS05225 or UMW_RS12875
   MetaNetX MNXR26765

11. Trimethylamine N-oxide reductase (demethylmenaquinol 8) (TMAOR2), EC 1.6.6.9
   2-Demethylmenaquinol 8 + H+ + Trimethylamine N-oxide -> 2-Demethylmenaquinone 8 + H2O + trimethylamine  (cytosol)
   MetaNetX MNXR26771